Pathway: Selenocompound metabolism - Streptococcus pyogenes MGAS15252 (serotype M59)
KEGG pathway stg00450
Organism: Streptococcus pyogenes MGAS15252 (serotype M59) (Prokaryotes > Bacteria > Bacilli > Streptococcus)
Derived from the reference map by orthology, which does not show that the pathway is active here.
Class: Metabolism > Metabolism of other amino acids

[Reactions]
- L-Selenocysteine => L-Alanine + Hydrogen selenide. L-Selenocysteine + Reduced acceptor <=> Hydrogen selenide + L-Alanine + Acceptor (R03599, EC 4.4.1.16). Catalysed by cysteine desulfurase / selenocysteine lyase: sufS (MGAS15252_0269).
- L-Selenomethionine => Selenomethionyl-tRNA(Met). ATP + L-Selenomethionine + tRNA(Met) <=> AMP + Diphosphate + Selenomethionyl-tRNA(Met) (R04773, EC 6.1.1.10). Catalysed by methionyl-tRNA synthetase: metG (MGAS15252_0371).
- Selenite => Hydrogen selenide. Hydrogen selenide + 3 NADP+ + 3 H2O <=> Selenite + 3 NADPH + 5 H+ (R03596, EC 1.8.1.9). Catalysed by thioredoxin reductase (NADPH): trxB.2 (MGAS15252_1256).
- Methylselenic acid => Methaneselenol. 2 NADPH + 2 H+ + Methylselenic acid <=> 2 NADP+ + 2 H2O + Methaneselenol (R09372, EC 1.8.1.9). Catalysed by thioredoxin reductase (NADPH): trxB.2.
